Sulfur metabolism in Lactobacillus crispatus ST1
Subsystem of AGORA2 Lactobacillus crispatus ST1, a genome-scale metabolic model of Lactobacillus crispatus ST1, version 2.01. It holds 4 reactions and 7 genes.
Reactions are grouped by the subsystem they have in other AGORA2 strains.

1. S-Alkyl-L-cysteine S-oxide alkyl-sulfenate-lyase
   S-Alkyl-L-cysteine S-oxide <-> 2-aminoacrylic acid + Alkyl sulfenate  (cytoplasm)
   Genes: WP_013086603.1

2. 2-mercaptoethanesulfonate,acetoacetate:NADP+ oxidoreductase
   Acetoacetate + Coenzyme M + NADP+ <-> CO2 + NADPH + 2-(2-Oxopropylthio)ethanesulfonate  (cytoplasm)
   Genes: trxB

3. Thioredoxin reductase (EC 1.8.1.9)
   H+ + NADPH + Oxidized thioredoxin <-> NADP+ + Reduced thioredoxin  (cytoplasm)
   Genes: LCRIS_RS03585 or LCRIS_RS02195
   MetaNetX MNXR84310

4. Thiosulfate thiol sulfurtransferase
   2 Reduced glutathione + thiosulfate(2-) <-> Oxidized glutathione + Hydrogen sulfide + Sulfite  (cytoplasm)
   Genes: E6A57_RS04325 or WP_013086119.1 or LCRIS_RS04335
   MetaNetX MNXR84885